L-arginine degradation I (arginase pathway) in Nostoc punctiforme
Subsystem of Nostoc-punctiforme (paromita98/RECONSTRUCTION-OF-GENOME-SCALE-METABOLIC-MODEL), a genome-scale metabolic model of Nostoc punctiforme. It holds 9 reactions and 2 genes.

1. L-Arginine amidinohydrolase (rxn00394_c0), EC 3.5.3.1
   H2O + L-Arginine -> Urea + Ornithine  (cytosol)

2. L-Ornithine:2-oxo-acid aminotransferase (rxn00467_c0), EC 2.6.1.13
   2-Oxoglutarate + Ornithine <-> L-Glutamate + L-Glutamate5-semialdehyde  (cytosol)

3. L-Glutamate 5-semialdehyde:NAD+ oxidoreductase (rxn00183_c0), EC 1.2.1.88, 1.5.1.12
   H2O + NAD + L-Glutamate5-semialdehyde -> 2 H+ + NADH + L-Glutamate  (cytosol)
   Genes: NC_010628_1_1438451_1439875 or NC_010628_1_6551287_6552795

4. L-ornithine:2-oxoglutarate aminotransferase (rxn00468_c0), EC 2.6.1.13
   2-Oxoglutarate + Ornithine -> H2O + H+ + L-Glutamate + 3,4-Dihydro-2H-Pyrrole-2-carboxylate  (cytosol)

5. (S)-1-pyrroline-5-carboxylate:NAD+ oxidoreductase (rxn00503_c0), EC 1.2.1.88, 1.5.1.12
   2 H2O + NAD + 1-Pyrroline-5-carboxylate -> H+ + NADH + L-Glutamate  (cytosol)
   Genes: NC_010628_1_1438451_1439875 or NC_010628_1_6551287_6552795

6. (S)-1-pyrroline-5-carboxylate:NADP+ oxidoreductase (rxn00504_c0), EC 1.2.1.88, 1.5.1.12
   2 H2O + NADP + 1-Pyrroline-5-carboxylate -> H+ + L-Glutamate + NADPH  (cytosol)
   Genes: NC_010628_1_1438451_1439875 or NC_010628_1_6551287_6552795

7. L-1-Pyrroline-3-hydroxy-5-carboxylate:NAD+ oxidoreductase (rxn03071_c0), EC 1.2.1.88, 1.5.1.12
   2 H2O + NAD + 3-Hydroxy-L-1-pyrroline-5-carboxylate <-> H+ + NADH + 4-Hydroxy-L-glutamate  (cytosol)
   Genes: NC_010628_1_1438451_1439875 or NC_010628_1_6551287_6552795

8. L-1-Pyrroline-3-hydroxy-5-carboxylate:NADP+ oxidoreductase (rxn03072_c0), EC 1.2.1.88, 1.5.1.12
   2 H2O + NADP + 3-Hydroxy-L-1-pyrroline-5-carboxylate <-> H+ + NADPH + 4-Hydroxy-L-glutamate  (cytosol)
   Genes: NC_010628_1_1438451_1439875 or NC_010628_1_6551287_6552795

9. L-erythro-4-Hydroxyglutamate:NAD+ oxidoreductase (rxn03424_c0), EC 1.2.1.88, 1.5.1.12
   2 H+ + NADH + 4-Hydroxy-L-glutamate <-> H2O + NAD + L-4-Hydroxyglutamatesemialdehyde  (cytosol)
   Genes: NC_010628_1_1438451_1439875 or NC_010628_1_6551287_6552795

Genes: NC_010628_1_1438451_1439875, NC_010628_1_6551287_6552795